One subsystem of SRR9219993.asm1 (Gibbons-Lab/2021_microbiome_course_data), a genome-scale metabolic model of an organism or community that the file does not name: 5 reactions and 5 genes.
The model file names no subsystems; reactions are grouped by the subsystem or pathway that their identifiers have in BiGG, VMH, KEGG or MetaCyc, so a group may be only a fragment of its pathway.

1. Homogentisateoxygen 1 2 oxidoreductase  decyclizing, EC 1.13.11.5
   Homogentisate + O2 -> 4 Maleylacetoacetate + H+  (cytosol)

2. Maleylacetoacetate isomerase, EC 5.2.1.2
   4 Maleylacetoacetate -> 4 Fumarylacetoacetate  (cytosol)
   Genes: k141_2143_149 or k141_244_2

3. Fumarylacetoacetase, EC 3.7.1.2
   4 Fumarylacetoacetate + H2O -> Acetoacetate + Fumarate + H+  (cytosol)

4. 2-hydroxyhepta-2,4-diene-1,7-dioate isomerase
   2-Hydroxyhepta-2-4-dienedioate <-> 2-Oxohept-3-ene-1,7-dioate  (cytosol)
   Genes: k141_2774_2 or k141_3182_15

5. 2-oxo-hept-3-ene-1,7-dioate hydratase, EC 4.2.1.-
   2-Oxohept-3-ene-1,7-dioate + H2O -> 2,4-Dihydroxyhept-2-enedioate  (cytosol)
   Genes: k141_2949_48

Genes: k141_2774_2, k141_3182_15, k141_2143_149, k141_244_2, k141_2949_48

Subsystem: Tyrosine metabolism